Metabolic pathways - Crotalus tigris (Tiger rattlesnake) (part 11 of 14)
KEGG pathway ctig01100
Organism: Crotalus tigris (Tiger rattlesnake) (Eukaryotes > Animals > Reptiles > Squamata)
Derived from the reference map by orthology, which does not show that the pathway is active here.

[Further reactions]
* S-(Hydroxymethyl)glutathione <=> S-Formylglutathione. S-(Hydroxymethyl)glutathione + NAD+ <=> S-Formylglutathione + NADH + H+ (R06983, EC 1.1.1.284). Catalysed by S-(hydroxymethyl)glutathione dehydrogenase / alcohol dehydrogenase: 120316102.
* S-Formylglutathione <=> Formate. S-Formylglutathione + H2O <=> Formate + Glutathione (R00527, EC 3.1.2.12). Catalysed by S-formylglutathione hydrolase: ESD (120312513).
* (GlcNAc)2 (Man)5 (Asn)1 <=> (GlcNAc)3 (Man)5 (Asn)1. UDP-N-acetyl-D-glucosamine + G00012 <=> UDP + G00013 (R05983, EC 2.4.1.101). Catalysed by alpha-1,3-mannosyl-glycoprotein beta-1,2-N-acetylglucosaminyltransferase: MGAT1 (120315908).
* (GalNAc)2 (GlcA)1 (S)2 <=> DWA-2. G12336 + H2O <=> DWA-2 + N-Acetylgalactosamine 4-sulfate (R07825, EC 3.2.1.35). Catalysed by hyaluronoglucosaminidase: 120301265, 120301267, 120301278, 120307642, HYAL2, HYAL3, HYAL1.
* Molybdoenzyme molybdenum cofactor <=> Thio-molybdenum cofactor. Molybdoenzyme molybdenum cofactor + L-Cysteine + Reduced acceptor + H+ <=> Thio-molybdenum cofactor + L-Alanine + H2O + Acceptor (R11583, EC 2.8.1.9). Catalysed by molybdenum cofactor sulfurtransferase: MOCOS (120302969).
* Dopamine <=> 3,4-Dihydroxyphenylacetaldehyde. Dopamine + H2O + Oxygen <=> 3,4-Dihydroxyphenylacetaldehyde + Ammonia + Hydrogen peroxide (R04300, EC 1.4.3.21, 1.4.3.4). Catalysed by monoamine oxidase: 120309840, 120309841; primary-amine oxidase: 120301028, 120301029, 120301030, 120302386, 120302392, 120302393, 120302394.
* Dopamine <=> 3-Methoxytyramine. S-Adenosyl-L-methionine + Dopamine <=> S-Adenosyl-L-homocysteine + 3-Methoxytyramine (R04301, EC 2.1.1.6). Catalysed by catechol O-methyltransferase: COMT (120303120), 120320230.
* 3-Methoxytyramine <=> 3-Methoxy-4-hydroxyphenylacetaldehyde. 3-Methoxytyramine + H2O + Oxygen <=> 3-Methoxy-4-hydroxyphenylacetaldehyde + Hydrogen peroxide + Ammonia (R04890, EC 1.4.3.4). Catalysed by monoamine oxidase: 120309840, 120309841.
* 3-Methoxy-4-hydroxyphenylacetaldehyde <=> Homovanillate. 3-Methoxy-4-hydroxyphenylacetaldehyde + NAD+ + H2O <=> Homovanillate + NADH + H+ (R04888, EC 1.2.1.5). Catalysed by aldehyde dehydrogenase (NAD(P)+): 120306909, 120306934.
* Homovanillate <=> 3,4-Dihydroxyphenylacetate. S-Adenosyl-L-methionine + 3,4-Dihydroxyphenylacetate <=> S-Adenosyl-L-homocysteine + Homovanillate (R03304, EC 2.1.1.6). Catalysed by catechol O-methyltransferase: COMT, 120320230.
* 3-Methoxy-4-hydroxyphenylacetaldehyde <=> Homovanillate. 3-Methoxy-4-hydroxyphenylacetaldehyde + NADP+ + H2O <=> Homovanillate + NADPH + H+ (R04889, EC 1.2.1.5). Catalysed by aldehyde dehydrogenase (NAD(P)+): 120306909, 120306934.
* gamma-L-Glutamyl-L-cysteine <=> 5-Oxoproline + L-Cysteine (R02743, EC 4.3.2.9). Catalysed by gamma-glutamylcyclotransferase: GGCT (120305005).
* 5-Oxoproline <=> L-Glutamate. ATP + 5-Oxoproline + 2 H2O <=> ADP + Orthophosphate + L-Glutamate (R00251, EC 3.5.2.9). Catalysed by 5-oxoprolinase (ATP-hydrolysing): OPLAH (120317793).
* Propanoate <=> Propanoyl-CoA. ATP + Propanoate + CoA <=> AMP + Diphosphate + Propanoyl-CoA (R00925, EC 6.2.1.1, 6.2.1.17). Catalysed by acetyl-CoA synthetase: ACSS2, ACSS1, 120311786; propionyl-CoA synthetase: ACSS3 (120316840).
* D-Tagatose 6-phosphate <=> D-Tagatose 1,6-bisphosphate. D-Tagatose 6-phosphate + ATP <=> D-Tagatose 1,6-bisphosphate + ADP (R03236, EC 2.7.1.11). Catalysed by 6-phosphofructokinase 1: PFKM, PFKP, PFKL.
* D-Tagatose 6-phosphate <=> D-Tagatose 1,6-bisphosphate. CTP + D-Tagatose 6-phosphate <=> CDP + D-Tagatose 1,6-bisphosphate (R03237, EC 2.7.1.11). Catalysed by 6-phosphofructokinase 1: PFKM, PFKP, PFKL.
* D-Tagatose 6-phosphate <=> D-Tagatose 1,6-bisphosphate. UTP + D-Tagatose 6-phosphate <=> UDP + D-Tagatose 1,6-bisphosphate (R03238, EC 2.7.1.11). Catalysed by 6-phosphofructokinase 1: PFKM, PFKP, PFKL.
* D-Tagatose 6-phosphate <=> D-Tagatose 1,6-bisphosphate. ITP + D-Tagatose 6-phosphate <=> IDP + D-Tagatose 1,6-bisphosphate (R03239, EC 2.7.1.11). Catalysed by 6-phosphofructokinase 1: PFKM, PFKP, PFKL.
* D-myo-Inositol 1,4,5-trisphosphate <=> 1D-myo-Inositol 1,4-bisphosphate. D-myo-Inositol 1,4,5-trisphosphate + H2O <=> 1D-myo-Inositol 1,4-bisphosphate + Orthophosphate (R03394, EC 3.1.3.56). Catalysed by inositol polyphosphate 5-phosphatase INPP5A: INPP5A; inositol polyphosphate 5-phosphatase INPP5J/K: INPP5J, INPP5K.
* 1D-myo-Inositol 1,4-bisphosphate <=> myo-Inositol 4-phosphate. 1D-myo-Inositol 1,4-bisphosphate + H2O <=> myo-Inositol 4-phosphate + Orthophosphate (R03393, EC 3.1.3.57). Catalysed by inositol polyphosphate 1-phosphatase: INPP1.
* myo-Inositol 4-phosphate <=> myo-Inositol. myo-Inositol 4-phosphate + H2O <=> myo-Inositol + Orthophosphate (R01186, EC 3.1.3.25). Catalysed by myo-inositol-1(or 4)-monophosphatase: IMPA2, IMPA1.
* D-myo-Inositol 1,4,5-trisphosphate <=> 1D-myo-Inositol 1,3,4,5-tetrakisphosphate. 1D-myo-Inositol 1,3,4,5-tetrakisphosphate + H2O <=> D-myo-Inositol 1,4,5-trisphosphate + Orthophosphate (R03434, EC 3.1.3.62). Catalysed by multiple inositol-polyphosphate phosphatase / 2,3-bisphosphoglycerate 3-phosphatase: MINPP1.
* 1D-myo-Inositol 1,3,4,5-tetrakisphosphate <=> 1D-myo-Inositol 1,3,4-trisphosphate. ATP + 1D-myo-Inositol 1,3,4-trisphosphate <=> ADP + 1D-myo-Inositol 1,3,4,5-tetrakisphosphate (R03428, EC 2.7.1.159). Catalysed by inositol-1,3,4-trisphosphate 5/6-kinase / inositol-tetrakisphosphate 1-kinase: ITPK1.
* D-myo-Inositol 1,4,5-trisphosphate <=> 1D-myo-Inositol 1,4,5,6-tetrakisphosphate. ATP + D-myo-Inositol 1,4,5-trisphosphate <=> ADP + 1D-myo-Inositol 1,4,5,6-tetrakisphosphate (R05800, EC 2.7.1.151). Catalysed by inositol-polyphosphate multikinase: IPMK.
* 1D-myo-Inositol 1,4,5,6-tetrakisphosphate <=> 1D-myo-Inositol 1,3,4,5,6-pentakisphosphate. ATP + 1D-myo-Inositol 1,4,5,6-tetrakisphosphate <=> ADP + 1D-myo-Inositol 1,3,4,5,6-pentakisphosphate (R05801, EC 2.7.1.151). Catalysed by inositol-polyphosphate multikinase: IPMK.
* Putrescine <=> 4-Aminobutyraldehyde. Putrescine + Oxygen + H2O <=> 4-Aminobutyraldehyde + Ammonia + Hydrogen peroxide (R01151, EC 1.4.3.22). Catalysed by diamine oxidase: AOC1.
* 4-Aminobutyraldehyde <=> 4-Aminobutanoate. 4-Aminobutyraldehyde + NADP+ + H2O <=> 4-Aminobutanoate + NADPH + H+ (R01986, EC 1.2.1.3). Catalysed by aldehyde dehydrogenase (NAD+): ALDH16A1, ALDH3A2, ALDH2; aldehyde dehydrogenase family 9 member A1: ALDH9A1; aldehyde dehydrogenase family 7 member A1: ALDH7A1.
* 4-Aminobutyraldehyde <=> 4-Aminobutanoate. 4-Aminobutyraldehyde + NAD+ + H2O <=> 4-Aminobutanoate + NADH + H+ (R02549, EC 1.2.1.3). Catalysed by aldehyde dehydrogenase (NAD+): ALDH16A1, ALDH3A2, ALDH2; aldehyde dehydrogenase family 9 member A1: ALDH9A1; aldehyde dehydrogenase family 7 member A1: ALDH7A1.
* N-Methylputrescine <=> 1-Methylpyrrolinium. N-Methylputrescine + Oxygen + H+ <=> 1-Methylpyrrolinium + Hydrogen peroxide + Ammonia (R04027, EC 1.4.3.21). Catalysed by primary-amine oxidase: 120301028, 120301029, 120301030, 120302386, 120302392, 120302393, 120302394.
* Putrescine <=> N-Acetylputrescine. Acetyl-CoA + Putrescine <=> CoA + N-Acetylputrescine (R01154, EC 2.3.1.57). Catalysed by diamine N-acetyltransferase: SATL1 (120302067), 120305682, 120305683, 120305713, 120305718, SAT1 (120316850).
* Spermidine <=> Spermine. S-Adenosylmethioninamine + Spermidine <=> 5'-Methylthioadenosine + Spermine (R02869, EC 2.5.1.22). Catalysed by spermine synthase: SMS (120312995).
* 5-Hydroxy-L-tryptophan <=> 5-Hydroxy-N-formylkynurenine. 5-Hydroxy-L-tryptophan + Oxygen <=> 5-Hydroxy-N-formylkynurenine (R02702, EC 1.13.11.52). Catalysed by indoleamine 2,3-dioxygenase: IDO2.
* 5-Hydroxy-N-formylkynurenine <=> 5-Hydroxykynurenine. 5-Hydroxy-N-formylkynurenine + H2O <=> 5-Hydroxykynurenine + Formate (R04911, EC 3.5.1.9). Catalysed by arylformamidase: AFMID.
* L-Noradrenaline <=> 3,4-Dihydroxymandelaldehyde. L-Noradrenaline + H2O + Oxygen <=> 3,4-Dihydroxymandelaldehyde + Ammonia + Hydrogen peroxide (R02532, EC 1.4.3.4). Catalysed by monoamine oxidase: 120309840, 120309841.
* 3,4-Dihydroxymandelaldehyde <=> L-Adrenaline. L-Adrenaline + H2O + Oxygen <=> 3,4-Dihydroxymandelaldehyde + Methylamine + Hydrogen peroxide (R02919, EC 1.4.3.4). Catalysed by monoamine oxidase: 120309840, 120309841.
* L-Adrenaline <=> L-Metanephrine. S-Adenosyl-L-methionine + L-Adrenaline <=> S-Adenosyl-L-homocysteine + L-Metanephrine (R02920, EC 2.1.1.6). Catalysed by catechol O-methyltransferase: COMT, 120320230.
* L-Metanephrine <=> 3-Methoxy-4-hydroxyphenylglycolaldehyde. L-Metanephrine + H2O + Oxygen <=> 3-Methoxy-4-hydroxyphenylglycolaldehyde + Hydrogen peroxide + Methylamine (R04894, EC 1.4.3.4). Catalysed by monoamine oxidase: 120309840, 120309841.
* 3-Methoxy-4-hydroxyphenylglycolaldehyde <=> 3-Methoxy-4-hydroxymandelate. 3-Methoxy-4-hydroxyphenylglycolaldehyde + NAD+ + H2O <=> 3-Methoxy-4-hydroxymandelate + NADH + H+ (R04891, EC 1.2.1.5). Catalysed by aldehyde dehydrogenase (NAD(P)+): 120306909, 120306934.
* 3-Methoxy-4-hydroxyphenylglycolaldehyde <=> 3-Methoxy-4-hydroxymandelate. 3-Methoxy-4-hydroxyphenylglycolaldehyde + NADP+ + H2O <=> 3-Methoxy-4-hydroxymandelate + NADPH + H+ (R04892, EC 1.2.1.5). Catalysed by aldehyde dehydrogenase (NAD(P)+): 120306909, 120306934.
* 3,4-Dihydroxymandelaldehyde <=> 3,4-Dihydroxyphenylethyleneglycol. 3,4-Dihydroxyphenylethyleneglycol + NAD+ <=> 3,4-Dihydroxymandelaldehyde + NADH + H+ (R04880, EC 1.1.1.1). Catalysed by S-(hydroxymethyl)glutathione dehydrogenase / alcohol dehydrogenase: 120316102; alcohol dehydrogenase 1/7: 120316094, 120316095, 120316099, 120316104.
* 3,4-Dihydroxyphenylethyleneglycol <=> 3-Methoxy-4-hydroxyphenylethyleneglycol. S-Adenosyl-L-methionine + 3,4-Dihydroxyphenylethyleneglycol <=> S-Adenosyl-L-homocysteine + 3-Methoxy-4-hydroxyphenylethyleneglycol (R04881, EC 2.1.1.6). Catalysed by catechol O-methyltransferase: COMT, 120320230.
* 3,4-Dihydroxymandelaldehyde <=> 3,4-Dihydroxymandelate. 3,4-Dihydroxymandelaldehyde + NAD+ + H2O <=> 3,4-Dihydroxymandelate + NADH + H+ (R04882, EC 1.2.1.5). Catalysed by aldehyde dehydrogenase (NAD(P)+): 120306909, 120306934.
* 3,4-Dihydroxymandelate <=> 3-Methoxy-4-hydroxymandelate. S-Adenosyl-L-methionine + 3,4-Dihydroxymandelate <=> S-Adenosyl-L-homocysteine + 3-Methoxy-4-hydroxymandelate (R04887, EC 2.1.1.6). Catalysed by catechol O-methyltransferase: COMT, 120320230.
* 3,4-Dihydroxymandelaldehyde <=> 3,4-Dihydroxymandelate. 3,4-Dihydroxymandelaldehyde + NADP+ + H2O <=> 3,4-Dihydroxymandelate + NADPH + H+ (R04883, EC 1.2.1.5). Catalysed by aldehyde dehydrogenase (NAD(P)+): 120306909, 120306934.
* L-Noradrenaline <=> L-Normetanephrine. S-Adenosyl-L-methionine + L-Noradrenaline <=> S-Adenosyl-L-homocysteine + L-Normetanephrine (R02534, EC 2.1.1.6). Catalysed by catechol O-methyltransferase: COMT, 120320230.
* L-Normetanephrine <=> 3-Methoxy-4-hydroxyphenylglycolaldehyde. L-Normetanephrine + H2O + Oxygen <=> 3-Methoxy-4-hydroxyphenylglycolaldehyde + Ammonia + Hydrogen peroxide (R04893, EC 1.4.3.4). Catalysed by monoamine oxidase: 120309840, 120309841.
* L-Glutamate 5-semialdehyde <=> L-Glutamate. L-Glutamate 5-semialdehyde + NAD+ + H2O <=> L-Glutamate + NADH + H+ (R00245, EC 1.2.1.88). Catalysed by 1-pyrroline-5-carboxylate dehydrogenase: ALDH4A1.
* 3'-Phosphoadenylyl sulfate <=> Adenylyl sulfate. 3'-Phosphoadenylyl sulfate + H2O <=> Adenylyl sulfate + Orthophosphate (R00508, EC 3.1.3.7). Catalysed by 3'(2'), 5'-bisphosphate nucleotidase: BPNT1 (120307191); Golgi-resident PAP phosphatase: BPNT2 (120319684).
* D-Galactose <=> Galactitol. D-Galactose + NADH + H+ <=> Galactitol + NAD+ (R01093, EC 1.1.1.21). Catalysed by aldehyde reductase: 120319359.
* D-Galactose <=> Galactitol. D-Galactose + NADPH + H+ <=> Galactitol + NADP+ (R01095, EC 1.1.1.21). Catalysed by aldehyde reductase: 120319359.
* UDP-alpha-D-galactose <=> Lactose. UDP-alpha-D-galactose + D-Glucose <=> UDP + Lactose (R00503, EC 2.4.1.22). Catalysed by beta-1,4-galactosyltransferase 1: B4GALT1; beta-1,4-galactosyltransferase 2: B4GALT2.
* Lactose <=> alpha-D-Glucose + D-Galactose. Lactose + H2O <=> alpha-D-Glucose + D-Galactose (R01678, EC 3.2.1.108, 3.2.1.23). Catalysed by lactase-phlorizin hydrolase: LCT (120307504); beta-galactosidase: GLB1.
* Raffinose <=> Sucrose. Raffinose + H2O <=> D-Galactose + Sucrose (R01103, EC 3.2.1.22). Catalysed by alpha-galactosidase: GLA (120302400).
* Melibiose <=> D-Glucose. Melibiose + H2O <=> D-Galactose + D-Glucose (R01101, EC 3.2.1.22). Catalysed by alpha-galactosidase: GLA.
* D-Gal alpha 1->6D-Gal alpha 1->6D-Glucose <=> D-Galactose. D-Gal alpha 1->6D-Gal alpha 1->6D-Glucose + H2O <=> D-Galactose + Melibiose (R05549, EC 3.2.1.22). Catalysed by alpha-galactosidase: GLA.
* Raffinose <=> Stachyose. Stachyose + H2O <=> Raffinose + D-Galactose (R03634, EC 3.2.1.22). Catalysed by alpha-galactosidase: GLA.
* 1-Alkyl-2-acylglycerol <=> 1-Alkyl-2-acylglycerophosphoethanolamine. CDP-ethanolamine + 1-Alkyl-2-acylglycerol <=> CMP + 1-Alkyl-2-acylglycerophosphoethanolamine (R06364, EC 2.7.8.1). Catalysed by ethanolaminephosphotransferase: SELENOI; choline/ethanolamine phosphotransferase: CEPT1.
* sn-Glycerol 3-phosphate <=> Glycerone phosphate. sn-Glycerol 3-phosphate + NAD+ <=> Glycerone phosphate + NADH + H+ (R00842, EC 1.1.1.8). Catalysed by glycerol-3-phosphate dehydrogenase (NAD+): 120299218, GPD1L (120305023), GPD1 (120316544).
* sn-Glycerol 3-phosphate <=> Glycerol. ATP + Glycerol <=> ADP + sn-Glycerol 3-phosphate (R00847, EC 2.7.1.30). Catalysed by glycerol kinase: GK (120301850).
* sn-Glycerol 3-phosphate <=> Glycerone phosphate. sn-Glycerol 3-phosphate + FAD <=> Glycerone phosphate + FADH2 (R00848, EC 1.1.5.3). Catalysed by glycerol-3-phosphate dehydrogenase: GPD2 (120304613).
* Acylglycerone phosphate <=> O-Alkylglycerone phosphate. Acylglycerone phosphate + Long-chain alcohol <=> O-Alkylglycerone phosphate + Long-chain acid anion (R04311, EC 2.5.1.26). Catalysed by alkyldihydroxyacetonephosphate synthase: AGPS (120306325).
* 1-Alkyl-2-acetyl-sn-glycerol <=> 2-Acetyl-1-alkyl-sn-glycero-3-phosphocholine. CDP-choline + 1-Alkyl-2-acetyl-sn-glycerol <=> CMP + 2-Acetyl-1-alkyl-sn-glycero-3-phosphocholine (R04321, EC 2.7.8.2). Catalysed by diacylglycerol cholinephosphotransferase: 120305857, 120316732; choline/ethanolamine phosphotransferase: CEPT1.
* 2-Acetyl-1-alkyl-sn-glycero-3-phosphocholine <=> 1-Organyl-2-lyso-sn-glycero-3-phosphocholine. Acetyl-CoA + 1-Organyl-2-lyso-sn-glycero-3-phosphocholine <=> CoA + 2-Acetyl-1-alkyl-sn-glycero-3-phosphocholine (R03437, EC 2.3.1.67). Catalysed by lysophosphatidylcholine acyltransferase / lyso-PAF acetyltransferase: LPCAT1 (120301743), LPCAT2 (120312102); lysophospholipid acyltransferase: LPCAT4 (120310996).
* 1-Organyl-2-lyso-sn-glycero-3-phosphocholine <=> 1-Radyl-2-acyl-sn-glycero-3-phosphocholine. Acyl-CoA + 1-Organyl-2-lyso-sn-glycero-3-phosphocholine <=> CoA + 1-Radyl-2-acyl-sn-glycero-3-phosphocholine (R03438, EC 2.3.1.23). Catalysed by lysophosphatidylcholine acyltransferase / lyso-PAF acetyltransferase: LPCAT1, LPCAT2.
* 1-Organyl-2-lyso-sn-glycero-3-phosphocholine <=> 1-Radyl-2-acyl-sn-glycero-3-phosphocholine. 1-Radyl-2-acyl-sn-glycero-3-phosphocholine + H2O <=> 1-Organyl-2-lyso-sn-glycero-3-phosphocholine + Carboxylate (R07387, EC 3.1.1.4). Catalysed by secretory phospholipase A2: 120300813, 120300850, PLA2G1B, PLA2G3, PLA2G12A, 120312970, PLA2G10, 120319014, 120319091, 120319094, 120319095, 120319096, PLA2G12B; phospholipase B1, membrane-associated: PLB1; cytosolic phospholipase A2: 120299281, 120299849, 120299909, 120300015, 120300108, 120300167, 120304206, 120304253, 120304281, PLA2G4A, 120314609, 120315062, 120320004; HRAS-like suppressor 3: 120312559, 120317044, 120317196.
* 2-Acetyl-1-alkyl-sn-glycero-3-phosphocholine <=> 1-Organyl-2-lyso-sn-glycero-3-phosphocholine. 2-Acetyl-1-alkyl-sn-glycero-3-phosphocholine + H2O <=> 1-Organyl-2-lyso-sn-glycero-3-phosphocholine + Acetate (R04452, EC 3.1.1.47). Catalysed by platelet-activating factor acetylhydrolase: PLA2G7 (120300430), PAFAH2 (120314300); platelet-activating factor acetylhydrolase IB subunit alpha: PAFAH1B1 (120307242); platelet-activating factor acetylhydrolase IB subunit beta/gamma: PAFAH1B2 (120301965), PAFAH1B3 (120311984).
* 1,2-Diacyl-sn-glycerol <=> Phosphatidate. ATP + 1,2-Diacyl-sn-glycerol <=> ADP + Phosphatidate (R02240, EC 2.7.1.107). Catalysed by diacylglycerol kinase (ATP): DGKA (120300572), DGKE (120308084), DGKI (120308557), DGKD (120309663), DGKK (120313230), DGKZ (120314891), DGKQ (120315401), 120317579, DGKH (120318715).
* N-Acetyl-D-glucosamine 6-phosphate <=> D-Glucosamine 6-phosphate. N-Acetyl-D-glucosamine 6-phosphate + H2O <=> D-Glucosamine 6-phosphate + Acetate (R02059, EC 3.5.1.25). Catalysed by N-acetylglucosamine-6-phosphate deacetylase: AMDHD2 (120315761).
* cis-4-Hydroxy-D-proline <=> 1-Pyrroline-4-hydroxy-2-carboxylate. cis-4-Hydroxy-D-proline + Oxygen <=> 1-Pyrroline-4-hydroxy-2-carboxylate + Hydrogen peroxide (R04221, EC 1.4.3.3). Catalysed by D-amino-acid oxidase: DAO.
* 3-(Methylthio)propanoate <=> 1,2-Dihydroxy-5-(methylthio)pent-1-en-3-one. 1,2-Dihydroxy-5-(methylthio)pent-1-en-3-one + Oxygen <=> 3-(Methylthio)propanoate + Formate + CO (R07363, EC 1.13.11.53). Catalysed by 1,2-dihydroxy-3-keto-5-methylthiopentene dioxygenase: ADI1.
* Ethylene oxide <=> Ethylene glycol. Ethylene oxide + H2O <=> Ethylene glycol (R05842, EC 3.3.2.10). Catalysed by soluble epoxide hydrolase / lipid-phosphate phosphatase: EPHX2 (120309116).
* Phytic acid <=> 1-Diphosinositol pentakisphosphate. ATP + Phytic acid <=> ADP + 1-Diphosinositol pentakisphosphate (R05799, EC 2.7.4.24). Catalysed by inositol-hexakisphosphate/diphosphoinositol-pentakisphosphate 1-kinase: PPIP5K2 (120306035), PPIP5K1 (120316414).
* 1-Diphosinositol pentakisphosphate <=> 1D-myo-Inositol 1,5-bis(diphosphate) 2,3,4,6-tetrakisphosphate. ATP + 1-Diphosinositol pentakisphosphate <=> ADP + 1D-myo-Inositol 1,5-bis(diphosphate) 2,3,4,6-tetrakisphosphate (R10548, EC 2.7.4.21). Catalysed by inositol-hexakisphosphate 5-kinase: IP6K3 (120299036), IP6K1 (120304006), IP6K2 (120318002).
* Phytic acid <=> 5-PP-InsP5. ATP + Phytic acid <=> ADP + 5-PP-InsP5 (R09087, EC 2.7.4.21). Catalysed by inositol-hexakisphosphate 5-kinase: IP6K3, IP6K1, IP6K2.
* 5-PP-InsP5 <=> 1D-myo-Inositol 1,5-bis(diphosphate) 2,3,4,6-tetrakisphosphate. ATP + 5-PP-InsP5 <=> ADP + 1D-myo-Inositol 1,5-bis(diphosphate) 2,3,4,6-tetrakisphosphate (R08964, EC 2.7.4.24). Catalysed by inositol-hexakisphosphate/diphosphoinositol-pentakisphosphate 1-kinase: PPIP5K2, PPIP5K1.
* Calcidiol <=> Secalciferol. Calcidiol + 2 Reduced adrenal ferredoxin + 2 H+ + Oxygen <=> Secalciferol + 2 Oxidized adrenal ferredoxin + H2O (R09516, EC 1.14.15.16). Catalysed by vitamin D3 24-hydroxylase: 120308207.
* Calcitriol <=> Calcitetrol. Calcitriol + 2 Reduced adrenal ferredoxin + 2 H+ + Oxygen <=> Calcitetrol + 2 Oxidized adrenal ferredoxin + H2O (R09515, EC 1.14.15.16). Catalysed by vitamin D3 24-hydroxylase: 120308207.
* 1-Acylglycerol <=> 1-Acyl-sn-glycerol 3-phosphate. ATP + 1-Acylglycerol <=> ADP + 1-Acyl-sn-glycerol 3-phosphate (R02757, EC 2.7.1.94). Catalysed by acylglycerol kinase: AGK (120308563).
* 1-Acylglycerol <=> 1,2-Diacyl-sn-glycerol. Acyl-CoA + 1-Acylglycerol <=> CoA + 1,2-Diacyl-sn-glycerol (R03755, EC 2.3.1.22). Catalysed by 2-acylglycerol O-acyltransferase 3: MOGAT3; 2-acylglycerol O-acyltransferase 2: 120299695, 120318286, 120320163, 120320167, 120320170, 120320171, 120320173, 120320174, 120320175.
* 1-Acylglycerol <=> 1,2-Diacyl-sn-glycerol. 2,3-Dehydroacyl-CoA + 1-Acylglycerol <=> CoA + 1,2-Diacyl-sn-glycerol (R03756, EC 2.3.1.22). Catalysed by 2-acylglycerol O-acyltransferase 3: MOGAT3; 2-acylglycerol O-acyltransferase 2: 120299695, 120318286, 120320163, 120320167, 120320170, 120320171, 120320173, 120320174, 120320175.
* Lactosylceramide <=> Globotriaosylceramide. H2O + Globotriaosylceramide <=> D-Galactose + Lactosylceramide (R05961, EC 3.2.1.22). Catalysed by alpha-galactosidase: GLA.
* Globotriaosylceramide <=> Globoside. H2O + Globoside <=> N-Acetyl-D-galactosamine + Globotriaosylceramide (R05963, EC 3.2.1.52). Catalysed by hexosaminidase: 120304722, HEXA, HEXB.
* Globoside <=> Galactosylgloboside. UDP-D-galactose + Globoside <=> UDP + Galactosylgloboside (R05964, EC 2.4.1.-). Catalysed by beta-1,3-galactosyltransferase 5: 120319255, 120319961.
* Galactosylgloboside <=> Monosialylgalactosylgloboside. CMP-N-acetylneuraminate + Galactosylgloboside <=> CMP + Monosialylgalactosylgloboside (R05967, EC 2.4.3.2). Catalysed by beta-galactoside alpha-2,3-sialyltransferase (sialyltransferase 4A): ST3GAL1; beta-galactoside alpha-2,3-sialyltransferase (sialyltransferase 4B): ST3GAL2.
* Monosialylgalactosylgloboside <=> V3(NeuAc)2-Gb5Cer. Monosialylgalactosylgloboside + CMP-N-acetylneuraminate <=> V3(NeuAc)2-Gb5Cer + CMP (R13175, EC 2.4.3.8). Catalysed by alpha-N-acetylneuraminate alpha-2,8-sialyltransferase (sialyltransferase 8A): ST8SIA1.
* GM3 <=> GM2. UDP-N-acetyl-D-galactosamine + GM3 <=> UDP + GM2 (R05939, EC 2.4.1.92). Catalysed by (N-Acetylneuraminyl)-galactosylglucosylceramide N-acetylgalactosaminyltransferase: B4GALNT1 (120303310).
* GM2 <=> GM1. UDP-D-galactose + GM2 <=> UDP + GM1 (R05941, EC 2.4.1.62). Catalysed by ganglioside galactosyltransferase: 120318402, 120318403.
* GM1 <=> GD1a. CMP-N-acetylneuraminate + GM1 <=> CMP + GD1a (R05942, EC 2.4.3.2). Catalysed by beta-galactoside alpha-2,3-sialyltransferase (sialyltransferase 4A): ST3GAL1; beta-galactoside alpha-2,3-sialyltransferase (sialyltransferase 4B): ST3GAL2.
* GD1a <=> GT1a. CMP-N-acetylneuraminate + GD1a <=> CMP + GT1a (R05943, EC 2.4.3.-). Catalysed by alpha-N-acetyl-neuraminate alpha-2,8-sialyltransferase (sialyltransferase 8E): ST8SIA5.
* GM2 <=> GM1. GM1 + H2O <=> GM2 + D-Galactose (R06010, EC 3.2.1.23). Catalysed by beta-galactosidase: GLB1.
* GM3 <=> GM2. GM2 + H2O <=> GM3 + N-Acetyl-D-galactosamine (R06004, EC 3.2.1.52). Catalysed by hexosaminidase: 120304722, HEXA, HEXB.
* GD3 <=> GD2. UDP-N-acetyl-D-galactosamine + GD3 <=> UDP + GD2 (R05946, EC 2.4.1.92). Catalysed by (N-Acetylneuraminyl)-galactosylglucosylceramide N-acetylgalactosaminyltransferase: B4GALNT1.
* GD2 <=> GD1b. UDP-D-galactose + GD2 <=> UDP + GD1b (R05948, EC 2.4.1.62). Catalysed by ganglioside galactosyltransferase: 120318402, 120318403.
* GD1b <=> GT1b. CMP-N-acetylneuraminate + GD1b <=> CMP + GT1b (R05949, EC 2.4.3.2). Catalysed by beta-galactoside alpha-2,3-sialyltransferase (sialyltransferase 4A): ST3GAL1; beta-galactoside alpha-2,3-sialyltransferase (sialyltransferase 4B): ST3GAL2.
* GT1b <=> GQ1b. CMP-N-acetylneuraminate + GT1b <=> CMP + GQ1b (R05950, EC 2.4.99.-). Catalysed by alpha-N-acetyl-neuraminate alpha-2,8-sialyltransferase (sialyltransferase 8E): ST8SIA5.
* GT3 <=> GT2. UDP-N-acetyl-D-galactosamine + GT3 <=> UDP + GT2 (R05952, EC 2.4.1.92). Catalysed by (N-Acetylneuraminyl)-galactosylglucosylceramide N-acetylgalactosaminyltransferase: B4GALNT1.
* GT2 <=> GT1c. UDP-D-galactose + GT2 <=> UDP + GT1c (R05953, EC 2.4.1.62). Catalysed by ganglioside galactosyltransferase: 120318402, 120318403.
* Choline phosphate <=> Choline. Choline phosphate + H2O <=> Choline + Orthophosphate (R06871, EC 3.1.3.75). Catalysed by phosphoethanolamine/phosphocholine phosphatase: PHOSPHO1 (120303511).
* Phosphatidylethanolamine <=> Phosphatidate. Phosphatidylethanolamine + H2O <=> Ethanolamine + Phosphatidate (R02051, EC 3.1.4.4). Catalysed by phospholipase D1/2: PLD2, PLD1; phospholipase D3/4: PLD3.
* Phosphatidylethanolamine <=> Phosphatidylserine. Phosphatidylethanolamine + L-Serine <=> Phosphatidylserine + Ethanolamine (R07376, EC 2.7.8.29). Catalysed by phosphatidylserine synthase 2: PTDSS2 (120312482).
* CDP-diacylglycerol <=> Phosphatidylglycerophosphate. CDP-diacylglycerol + sn-Glycerol 3-phosphate <=> CMP + Phosphatidylglycerophosphate (R01801, EC 2.7.8.5). Catalysed by CDP-diacylglycerol---glycerol-3-phosphate 3-phosphatidyltransferase: PGS1 (120308707).
* CDP-diacylglycerol + Phosphatidylglycerol <=> Cardiolipin. Phosphatidylglycerol + CDP-diacylglycerol <=> Cardiolipin + CMP (R02030, EC 2.7.8.41). Catalysed by cardiolipin synthase (CMP-forming): CRLS1 (120315293).
* D-Glucose 6-phosphate <=> D-Glucose. ATP + D-Glucose <=> ADP + D-Glucose 6-phosphate (R00299, EC 2.7.1.1, 2.7.1.2). Catalysed by hexokinase: 120299364, HKDC1, 120306167, HK3; glucokinase: GCK.
* D-Glucose 6-phosphate <=> D-Glucose. D-Glucose 6-phosphate + H2O <=> D-Glucose + Orthophosphate (R00303, EC 3.1.3.9). Catalysed by glucose-6-phosphatase: G6PC1, 120301022, 120301023, G6PC3.
* D-Glucose 6-phosphate <=> D-Fructose 6-phosphate (R00771, EC 5.3.1.9). Catalysed by glucose-6-phosphate isomerase: GPI.
* D-Glucose 6-phosphate <=> 1D-myo-Inositol 3-phosphate (R07324, EC 5.5.1.4). Catalysed by myo-inositol-1-phosphate synthase: ISYNA1 (120304300).
* D-Ornithine <=> 5-Amino-2-oxopentanoic acid. D-Ornithine + H2O + Oxygen <=> 5-Amino-2-oxopentanoic acid + Ammonia + Hydrogen peroxide (R02457, EC 1.4.3.3). Catalysed by D-amino-acid oxidase: DAO.
* Lactosylceramide <=> Glucosylceramide. Lactosylceramide + H2O <=> Glucosylceramide + D-Galactose (R03355, EC 3.2.1.23). Catalysed by beta-galactosidase: GLB1.
* Lactosylceramide <=> GA2. UDP-N-acetyl-D-galactosamine + Lactosylceramide <=> UDP + GA2 (R05938, EC 2.4.1.92). Catalysed by (N-Acetylneuraminyl)-galactosylglucosylceramide N-acetylgalactosaminyltransferase: B4GALNT1.
* GA2 <=> Asialo-GM1. UDP-D-galactose + GA2 <=> UDP + Asialo-GM1 (R05956, EC 2.4.1.62). Catalysed by ganglioside galactosyltransferase: 120318402, 120318403.
* Asialo-GM1 <=> GM1b. CMP-N-acetylneuraminate + Asialo-GM1 <=> CMP + GM1b (R05957, EC 2.4.3.2). Catalysed by beta-galactoside alpha-2,3-sialyltransferase (sialyltransferase 4A): ST3GAL1; beta-galactoside alpha-2,3-sialyltransferase (sialyltransferase 4B): ST3GAL2.
* GM1b <=> GD1c. CMP-N-acetylneuraminate + GM1b <=> CMP + GD1c (R05958). Catalysed by alpha-N-acetyl-neuraminate alpha-2,8-sialyltransferase (sialyltransferase 8E): ST8SIA5.
* Lactosylceramide <=> Lactosylceramide sulfate. 3'-Phosphoadenylyl sulfate + Lactosylceramide <=> Adenosine 3',5'-bisphosphate + Lactosylceramide sulfate (R12960, EC 2.8.2.11). Catalysed by galactosylceramide sulfotransferase: GAL3ST1.
* Lactosylceramide sulfate <=> Gangliotriaosylceramide-II3 sulfate. UDP-N-acetyl-D-galactosamine + Lactosylceramide sulfate <=> UDP + Gangliotriaosylceramide-II3 sulfate (R12962, EC 2.4.1.92). Catalysed by (N-Acetylneuraminyl)-galactosylglucosylceramide N-acetylgalactosaminyltransferase: B4GALNT1.
* Lactosylceramide sulfate <=> Gangliotriaosylceramide-II3 sulfate. Gangliotriaosylceramide-II3 sulfate + H2O <=> Lactosylceramide sulfate + N-Acetyl-D-galactosamine (R12963, EC 3.2.1.52). Catalysed by hexosaminidase: 120304722, HEXA, HEXB.
* Lactosylceramide <=> Lactosylceramide sulfate. Lactosylceramide sulfate + H2O <=> Lactosylceramide + Sulfate (R12961, EC 3.1.6.8). Catalysed by arylsulfatase A: ARSA.
* Glutathione <=> Cys-Gly. Glutathione + H2O <=> Cys-Gly + L-Glutamate (R00494, EC 3.4.19.13). Catalysed by gamma-glutamyltranspeptidase / glutathione hydrolase: GGT7 (120299186), 120314669; gamma-glutamyltranspeptidase / glutathione hydrolase / leukotriene-C4 hydrolase: GGT5 (120297918), GGT1 (120297934).
* Cys-Gly <=> Glycine + L-Cysteine. Cys-Gly + H2O <=> L-Cysteine + Glycine (R00899, EC 3.4.11.1, 3.4.11.2). Catalysed by aminopeptidase N: ANPEP (120316420); cytosol aminopeptidase: LAP3 (120300459).
* Glutathione <=> (5-L-Glutamyl)-L-amino acid. Glutathione + L-Amino acid <=> Cys-Gly + (5-L-Glutamyl)-L-amino acid (R01262, EC 2.3.2.2). Catalysed by gamma-glutamyltranspeptidase / glutathione hydrolase: GGT7, 120314669; gamma-glutamyltranspeptidase / glutathione hydrolase / leukotriene-C4 hydrolase: GGT5, GGT1.
